model_modified (SysBioChalmers/EnzymeConstrained_humanModels): genome-scale metabolic model of Homo sapiens
File model_modified.mat in the GitHub repository SysBioChalmers/EnzymeConstrained_humanModels.
Automatically generated model for SR

The model has 6934 reactions, 5468 metabolites and 2095 genes. Metabolites by compartment: cytosol 1908, mitochondria 744, boundary 628, extracellular 579, endoplasmic reticulum 571, peroxisome 391, lysosome 339, Golgi apparatus 207, nucleus 100, inner mitochondria 1.

Subsystems (reactions, genes):
- Transport reactions: 1771, 315
- Exchange/demand reactions: 737, 6
- Fatty acid oxidation: 387, 57
- Leukotriene metabolism: 134, 115
- Carnitine shuttle (endoplasmic reticular): 131, 5
- Formation and hydrolysis of cholesterol esters: 126, 3
- Carnitine shuttle (mitochondrial): 109, 6
- Nucleotide metabolism: 107, 138
- N-glycan metabolism: 99, 59
- Glycerophospholipid metabolism: 93, 66
- Purine metabolism: 88, 89
- Sphingolipid metabolism: 85, 89
- Inositol phosphate metabolism: 84, 85
- Keratan sulfate degradation: 76, 13
- Glycerolipid metabolism: 73, 33
- Arachidonic acid metabolism: 70, 49
- Arginine and proline metabolism: 69, 35
- Metabolism of xenobiotics by cytochrome P450: 66, 32
- Pyrimidine metabolism: 64, 57
- Bile acid biosynthesis: 64, 48
- Phenylalanine, tyrosine and tryptophan biosynthesis: 62, 51
- Acyl-CoA hydrolysis: 61, 5
- Folate metabolism: 61, 20
- Fatty acid activation (cytosolic): 59, 6
- Beta oxidation of even-chain fatty acids (mitochondrial): 59, 12
- Fatty acid biosynthesis: 57, 14
- Omega-3 fatty acid metabolism: 57, 34
- Keratan sulfate biosynthesis: 56, 13
- Drug metabolism: 56, 22
- Fatty acid activation (endoplasmic reticular): 55, 6
- Carnitine shuttle (cytosolic): 55, 2
- Estrogen metabolism: 51, 29
- Retinol metabolism: 51, 28
- Cholesterol metabolism: 49, 26
- Tricarboxylic acid cycle and glyoxylate/dicarboxylate metabolism: 42, 40
- Valine, leucine, and isoleucine metabolism: 41, 38
- Chondroitin / heparan sulfate biosynthesis: 41, 29
- Chondroitin sulfate degradation: 40, 13
- Miscellaneous: 39, 33
- Glycolysis / Gluconeogenesis: 38, 48
- Beta oxidation of odd-chain fatty acids (mitochondrial): 38, 11
- Starch and sucrose metabolism: 37, 17
- Beta oxidation of even-chain fatty acids (peroxisomal): 37, 8
- Beta oxidation of unsaturated fatty acids (n-9) (peroxisomal): 35, 9
- Glycine, serine and threonine metabolism: 34, 27
- Omega-6 fatty acid metabolism: 34, 31
- Steroid metabolism: 34, 38
- Fatty acid biosynthesis (unsaturated): 32, 10
- Pyruvate metabolism: 31, 29
- Cysteine and methionine metabolism: 31, 30
- Fatty acid biosynthesis (even-chain): 30, 6
- Fatty acid biosynthesis (odd-chain): 29, 1
- Heparan sulfate degradation: 29, 11
- Vitamin E metabolism: 29, 29
- Alanine, aspartate and glutamate metabolism: 28, 24
- Tyrosine metabolism: 28, 17
- Glycosylphosphatidylinositol (GPI)-anchor biosynthesis: 28, 24
- Pentose phosphate pathway: 27, 22
- Cholesterol biosynthesis 1 (Bloch pathway): 27, 18
- Lysine metabolism: 25, 48
- Biopterin metabolism: 25, 7
- Glycosphingolipid biosynthesis-ganglio series: 24, 14
- Nicotinate and nicotinamide metabolism: 24, 27
- Amino sugar and nucleotide sugar metabolism: 23, 22
- Beta oxidation of poly-unsaturated fatty acids (mitochondrial): 22, 11
- Prostaglandin biosynthesis: 22, 21
- Beta oxidation of unsaturated fatty acids (n-9) (mitochondrial): 21, 13
- Pool reactions: 21, 13
- Aminoacyl-tRNA biosynthesis: 20, 27
- Fatty acid elongation (even-chain): 20, 10
- Acylglycerides metabolism: 20, 20
- Beta oxidation of phytanic acid (peroxisomal): 19, 18
- Beta oxidation of di-unsaturated fatty acids (n-6) (mitochondrial): 19, 15
- Beta oxidation of di-unsaturated fatty acids (n-6) (peroxisomal): 18, 11
- Glycosphingolipid biosynthesis-lacto and neolacto series: 18, 15
- Vitamin D metabolism: 18, 5
- Glutathione metabolism: 17, 21
- Beta oxidation of unsaturated fatty acids (n-7) (mitochondrial): 17, 13
- Glycosphingolipid metabolism: 17, 53
- Pantothenate and CoA biosynthesis: 17, 13
- Galactose metabolism: 16, 21
- Androgen metabolism: 16, 15
- Cholesterol biosynthesis 3 (Kandustch-Russell pathway): 16, 8
- Fructose and mannose metabolism: 15, 20
- Eicosanoid metabolism: 15, 16
- Terpenoid backbone biosynthesis: 15, 12
- Porphyrin metabolism: 15, 14
- Histidine metabolism: 14, 32
- Biotin metabolism: 14, 4
- Pentose and glucuronate interconversions: 13, 12
- Propanoate metabolism: 13, 31
- Metabolism of other amino acids: 13, 14
- Beta oxidation of branched-chain fatty acids (mitochondrial): 13, 9
- Isolated: 13, 357
- Fatty acid elongation (odd-chain): 12, 10
- Fatty acid desaturation (even-chain): 12, 4
- Vitamin B6 metabolism: 11, 8
- Phosphatidylinositol phosphate metabolism: 11, 12
- Beta-alanine metabolism: 10, 13
- O-glycan metabolism: 10, 20
- Oxidative phosphorylation: 9, 103
- Linoleate metabolism: 9, 10
- Ether lipid metabolism: 9, 17
- Blood group biosynthesis: 9, 8
- Ubiquinone synthesis: 9, 3
- Protein degradation: 8, 18
- Beta oxidation of unsaturated fatty acids (n-7) (peroxisomal): 8, 9
- Bile acid recycling: 8, 6
- Artificial reactions: 8, 0
- Butanoate metabolism: 7, 14
- Carnitine shuttle (peroxisomal): 7, 5
- Tryptophan metabolism: 6, 12
- ROS detoxification: 6, 4
- Lipoic acid metabolism: 6, 3
- Glycosphingolipid biosynthesis-globo series: 6, 10
- Serotonin and melatonin biosynthesis: 6, 11
- Protein assembly: 5, 2
- Protein modification: 5, 117
- Riboflavin metabolism: 5, 8
- Thiamine metabolism: 5, 3
- Sulfur metabolism: 4, 4
- C5-branched dibasic acid metabolism: 4, 3
- Cholesterol biosynthesis 2: 4, 3
- Ascorbate and aldarate metabolism: 4, 6
- Vitamin B12 metabolism: 4, 2
- Vitamin A metabolism: 3, 3
- Fatty acid desaturation (odd-chain): 2, 1
- Heme synthesis: 2, 2
- Heme degradation: 2, 2
- Triacylglycerol synthesis: 2, 2
- Nitrogen metabolism: 1, 4
- Glucocorticoid biosynthesis: 1, 1
- R group synthesis: 1, 0
- Phenylalanine metabolism: 1, 1
- Vitamin B2 metabolism: 1, 1
- CoA synthesis: 1, 1
- Beta oxidation of odd-chain fatty acids (peroxisomal): 1, 0

Biomass reaction biomass_components: alanine [cytosol] + arginine [cytosol] + asparagine [cytosol] + aspartate [cytosol] + cholesterol [cytosol] + cholesterol-ester pool [endoplasmic reticulum] + CL pool [cytosol] + cysteine [cytosol] + DNA [nucleus] + DNA-5-methylcytosine [nucleus] + glutamate [cytosol] + glutamine [cytosol] + glycine [cytosol] + histidine [cytosol] + isoleucine [cytosol] + leucine [cytosol] + lipid droplet [cytosol] + lysine [cytosol] + methionine [cytosol] + phenylalanine [cytosol] + phosphatidate-LD-TAG pool [cytosol] + PI pool [cytosol] + proline [cytosol] + RNA [cytosol] + serine [cytosol] + SM pool [cytosol] + threonine [cytosol] + tryptophan [cytosol] + tyrosine [cytosol] + valine [cytosol] + glycogen [cytosol] + cofactors and vitamins [cytosol] => biomass [cytosol]

Biomass reaction biomass_HepG2: 150 ATP [cytosol] + 0.04 cholesterol [cytosol] + 0.09 DNA [nucleus] + 150 H2O [cytosol] + 0.11 RNA [cytosol] + 0.02 glycogen [cytosol] + 0.05 fatty acid pool [cytosol] + 0.01 heparan sulfate [cytosol] + 0.557 metabolite pool [cytosol] + 0.12 phosphatidyl pool [cytosol] + 4.71 protein pool [cytosol] => 150 ADP [cytosol] + 150 Pi [cytosol] + biomass [cytosol]